Cardiolipin Biosynthesis CL(12:0/12:0/15:1(9Z)/27:0) (PW005949)

Organism: Saccharomyces cerevisiae S288C
Source: YMDB

Proteins
Probable 1-acyl-sn-glycerol-3-phosphate acyltransferase (SLC1, YDL052C, P33333); Glycerol-3-phosphate O-acyltransferase 1 (GPT1, YBL011W, P32784); Glycerol-3-phosphate O-acyltransferase 2 (GPT2, YKR067W, P36148); Lysophospholipid acyltransferase (ALE1, YOR175C, Q08548); CDP-diacylglycerol--glycerol-3-phosphate 3-phosphatidyltransferase (PGS1, YCL004W, P25578); Phosphatidate cytidylyltransferase (CDS1, YBR029C, P38221); Cardiolipin synthase (CRD1, YDL142C, Q07560); Lipase 5 (TGL5, YOR081C, Q12043); Lipase 4 (TGL4, YKR089C, P36165); Phosphatidylglycerophosphatase GEP4, mitochondrial (GEP4, YHR100C, P38812); Taz1p (N1NWI7); Cld1p (N1P9W4); Mitochondrial distribution and morphology protein 35 (MDM35, YKL053C-A, O60200); Mitochondrial distribution and morphology protein 10 (MDM10, YAL010C, P18409); Maintenance of mitochondrial morphology protein 1 (MMM1, YLL006W, P41800); Mitochondrial distribution and morphology protein 34 (MDM34, YGL219C, P53083); Phosphatidate cytidylyltransferase, mitochondrial (TAM41, YGR046W, P53230); Protein UPS1, mitochondrial (UPS1, YLR193C, Q05776); Lysophosphatidic acid:oleoyl-CoA acyltransferase 1 (LOA1, YPR139C, Q06508); Mitochondrial distribution and morphology protein 12 (MDM12, YOL009C, Q92328)

Metabolites
Coenzyme A; Glycerol 3-phosphate; Pyrophosphate; LPA(16:0/0:0); Cytidine triphosphate; Palmityl-CoA; Dihydroxyacetone phosphate; Cytidine monophosphate; NADPH; NADP; hexadec-2-enoyl-CoA; palmitoyl-CoA; hydron; water; phosphate; PA(16:0/16:1(9Z)); CL(12:0/12:0/15:1(9Z)/27:0); 1-MLCL(0:0/16:0/16:0/16:0); 2-MLCL(16:0/16:0/16:0/0:0); CDP-DG(12:0/12:0); CDP-DG(15:1(9Z)/27:0); PA(12:0/12:0); PG(12:0/12:0); Glycerone phosphate; PGP(12:0/12:0)

Reactions of these enzymes among the pathway's metabolites
1. PA(12:0/12:0) + Hydrogen Ion + Cytidine triphosphate => Pyrophosphate + CDP-DG(12:0/12:0); enzyme: Phosphatidate cytidylyltransferase (CDS1), Phosphatidate cytidylyltransferase, mitochondrial (TAM41)
2. CDP-DG(12:0/12:0) + Glycerol 3-phosphate => PGP(12:0/12:0) + Hydrogen Ion + Cytidine monophosphate; enzyme: CDP-diacylglycerol--glycerol-3-phosphate 3-phosphatidyltransferase (PGS1)
3. PGP(12:0/12:0) + Water => Phosphate + PG(12:0/12:0); enzyme: Phosphatidylglycerophosphatase GEP4, mitochondrial (GEP4)
4. PG(12:0/12:0) + CDP-DG(15:1(9Z)/27:0) => Cytidine monophosphate + Hydrogen Ion + CL(12:0/12:0/15:1(9Z)/27:0); enzyme: Cardiolipin synthase (CRD1)
5. CL(12:0/12:0/15:1(9Z)/27:0) => 1-MLCL(0:0/16:0/16:0/16:0); enzyme: Cld1p (N1P9W4)
6. 2-MLCL(16:0/16:0/16:0/0:0) => CL(12:0/12:0/15:1(9Z)/27:0); enzyme: Taz1p (N1NWI7)